bin35.mdl (vicru93/Community-scale-metabolic-modelling-in-AD): Pantothenate and CoA biosynthesis
Organism: an organism or community that the file does not name
9 reactions and 11 genes.
The model file names no subsystems; reactions are grouped by the subsystem or pathway that their identifiers have in BiGG, VMH, KEGG or MetaCyc, so a group may be only a fragment of its pathway.

1. 2,3-Dihydroxy-3-methylbutanoate hydro-lyase, EC 4.2.1.9
   2,3-Dihydroxy-isovalerate → H2O + 3-Methyl-2-oxobutanoate  (cytosol)
   Genes: bin35_IDBA_re-assembly_contigs.fa_assembly.RAST.CDS.2070_mRNA and bin35_IDBA_re-assembly_contigs.fa_assembly.RAST.CDS.2070
   Rhea 24810, 20939; KEGG R01209; MetaNetX MNXR106867

2. ATP:(R)-pantoate 4-phosphotransferase, EC 2.7.1.169
   ATP + Pantoate ⇌ ADP + H+ + (2R)-2-hydroxy-3,3-dimethyl-4-(phosphonatooxy)butanoate  (cytosol)
   Genes: bin35_IDBA_re-assembly_contigs.fa_assembly.RAST.CDS.1219
   Rhea 28247, 28249; KEGG R09378; MetaNetX MNXR112806

3. (R)-4-phosphopantoate:beta-alanine ligase (AMP-forming), EC 6.3.2.36
   ATP + beta-Alanine + (2R)-2-hydroxy-3,3-dimethyl-4-(phosphonatooxy)butanoate → PPi + AMP + 2 H+ + 4-phosphopantothenate  (cytosol)
   Genes: bin35_IDBA_re-assembly_contigs.fa_assembly.RAST.CDS.1221 and bin35_IDBA_re-assembly_contigs.fa_assembly.RAST.CDS.1221_mRNA
   Rhea 27933, 27931; KEGG R09379; MetaNetX MNXR112807

4. (R)-4'-Phosphopantothenate:L-cysteine ligase, EC 6.3.2.5
   CTP + L-Cysteine + 4-phosphopantothenate → PPi + CMP + 2 H+ + (R)-4'-Phosphopantothenoyl-L-cysteine  (cytosol)
   Genes: bin35_IDBA_re-assembly_contigs.fa_assembly.RAST.CDS.1218 and bin35_IDBA_re-assembly_contigs.fa_assembly.RAST.CDS.3691
   Rhea 19400, 19398; KEGG R04231; MetaNetX MNXR103119

5. N-[(R)-4'-Phosphopantothenoyl]-L-cysteine carboxy-lyase, EC 4.1.1.36
   H+ + (R)-4'-Phosphopantothenoyl-L-cysteine → CO2 + Phosphopantetheine  (cytosol)
   Genes: bin35_IDBA_re-assembly_contigs.fa_assembly.RAST.CDS.1218 and bin35_IDBA_re-assembly_contigs.fa_assembly.RAST.CDS.3691
   Rhea 16794, 16796; KEGG R03269; MetaNetX MNXR141985, MNXR103098

6. ATP:pantetheine-4'-phosphate adenylyltransferase, EC 2.7.7.3
   ATP + Phosphopantetheine → PPi + Dephospho-CoA  (cytosol)
   Genes: bin35_IDBA_re-assembly_contigs.fa_assembly.RAST.CDS.1845_mRNA and bin35_IDBA_re-assembly_contigs.fa_assembly.RAST.CDS.1845
   Rhea 19804, 19802; KEGG R03035; MetaNetX MNXR95892, MNXR141973

7. ATP:dephospho-CoA 3'-phosphotransferase, EC 2.7.1.24
   ATP + Dephospho-CoA → ADP + CoA + H+  (cytosol)
   Genes: bin35_IDBA_re-assembly_contigs.fa_assembly.RAST.CDS.59_mRNA and bin35_IDBA_re-assembly_contigs.fa_assembly.RAST.CDS.59
   Rhea 18248, 18246; KEGG R00130; MetaNetX MNXR97762

8. (R)-4'-Phosphopantothenate:L-cysteine ligase, EC 6.3.2.5, 6.3.2.51
   ATP + L-Cysteine + 4-phosphopantothenate → PPi + AMP + 2 H+ + (R)-4'-Phosphopantothenoyl-L-cysteine  (cytosol)
   Genes: bin35_IDBA_re-assembly_contigs.fa_assembly.RAST.CDS.1218 and bin35_IDBA_re-assembly_contigs.fa_assembly.RAST.CDS.3691
   Rhea 25159, 25157; KEGG R04230; MetaNetX MNXR103120

9. CoA:apo-[acyl-carrier-protein] pantetheinephosphotransferase, EC 2.7.8.7, 2.7.8.-
   CoA + apo-ACP → Adenosine 3-5-bisphosphate + ACP  (cytosol)
   Rhea 12071; KEGG R01625; MetaNetX MNXR107095, MNXR95403